Transport, periplasmatic in Bacteroides pyogenes JCM 6292
Subsystem of AGORA2 Bacteroides pyogenes JCM 6292, a genome-scale metabolic model of Bacteroides pyogenes JCM 6292, version 2.01. It holds 215 reactions.

reaction | equation | compartment | EC | gene rule | PMID
1,2-Diacyl-sn-glycerol (dioctadecanoyl, n-C18:0) diffusion extracellular to periplasm | 1,2-Diacyl-sn-glycerol (dioctadecanoyl, n-C18:0) [extracellular space] <-> 1,2-Diacyl-sn-glycerol (dioctadecanoyl, n-C18:0) [periplasm] | several | - | - | -
1,2 diacylglycerol transport (extracellular to cytoplasm, n-C18:0), periplasmatic | 1,2-Diacyl-sn-glycerol (dioctadecanoyl, n-C18:0) [periplasm] -> 1,2-Diacyl-sn-glycerol (dioctadecanoyl, n-C18:0) [cytosol] | several | - | - | -
meso-2,6-Diaminoheptanedioate diffusion extracellular to periplasm | meso-2,6-Diaminoheptanedioate [extracellular space] <-> meso-2,6-Diaminoheptanedioate [periplasm] | several | - | - | -
meso-2,6-Diaminoheptanedioate transport via proton symport, reversible, periplasmatic | meso-2,6-Diaminoheptanedioate [periplasm] + proton [periplasm] <-> meso-2,6-Diaminoheptanedioate [cytosol] + proton [cytosol] | several | - | - | -
4-Aminobenzoate diffusion extracellular to periplasm | 4-Aminobenzoate [extracellular space] <-> 4-Aminobenzoate [periplasm] | several | - | - | -
4-aminobenzoic acid transport via proton symport, periplasmatic | 4-Aminobenzoate [periplasm] + proton [periplasm] -> 4-Aminobenzoate [cytosol] + proton [cytosol] | several | - | - | -
N-acetyl-D-mannosamine diffusion extracellular to periplasm | N-acetyl-D-mannosamine [extracellular space] <-> N-acetyl-D-mannosamine [periplasm] | several | - | - | -
N-acetyl-D-mannosamine proton symport, periplasmatic | N-acetyl-D-mannosamine [periplasm] + proton [periplasm] <-> N-acetyl-D-mannosamine [cytosol] + proton [cytosol] | several | - | - | -
acetate diffusion extracellular to periplasm | Acetate [extracellular space] <-> Acetate [periplasm] | several | - | - | -
acetate transporter, periplasmatic | Acetate [periplasm] <-> Acetate [cytosol] | several | - | - | -
Adenine diffusion extracellular to periplasm | Adenine [extracellular space] <-> Adenine [periplasm] | several | - | - | -
adenine transport in via proton symport, reversible, periplasmatic | Adenine [periplasm] + proton [periplasm] <-> Adenine [cytosol] + proton [cytosol] | several | - | - | -
Adenosine diffusion extracellular to periplasm | Adenosine [extracellular space] <-> Adenosine [periplasm] | several | - | - | -
adenosine transport in via proton symport, periplasmatic | Adenosine [periplasm] + proton [periplasm] -> Adenosine [cytosol] + proton [cytosol] | several | - | - | -
Adenosylcobalamin diffusion extracellular to periplasm | Adenosylcobalamin [extracellular space] <-> Adenosylcobalamin [periplasm] | several | - | - | -
Adenosylcobalamin transport via ABC system, periplasmatic | Adenosylcobalamin [periplasm] + ATP [cytosol] + Water [cytosol] -> Adenosylcobalamin [cytosol] + ADP [cytosol] + proton [cytosol] + hydrogenphosphate [cytosol] | several | - | - | -
D-alanine diffusion extracellular to periplasm | D-alanine [extracellular space] <-> D-alanine [periplasm] | several | - | - | -
D-Alanine Transport via Proton Symport, periplasmatic | D-alanine [periplasm] + proton [periplasm] <-> D-alanine [cytosol] + proton [cytosol] | several | - | - | -
L-alanine diffusion extracellular to periplasm | L-alanine [extracellular space] <-> L-alanine [periplasm] | several | - | - | -
L-Alanine Reversible Transport via Proton Symport, periplasmatic | L-alanine [periplasm] + proton [periplasm] <-> L-alanine [cytosol] + proton [cytosol] | several | - | - | -
D-Arabinose diffusion extracellular to periplasm | D-Arabinose [extracellular space] <-> D-Arabinose [periplasm] | several | - | - | -
D-Arabinose transport via proton symport, periplasmatic | D-Arabinose [periplasm] + proton [periplasm] <-> D-Arabinose [cytosol] + proton [cytosol] | several | - | - | -
L-arginine diffusion extracellular to periplasm | L-arginine [extracellular space] <-> L-arginine [periplasm] | several | - | - | -
L arginine transport in via proton symport, periplasmatic | L-arginine [periplasm] + proton [periplasm] -> L-arginine [cytosol] + proton [cytosol] | several | - | - | -
L-asparagine diffusion extracellular to periplasm | L-asparagine [extracellular space] <-> L-asparagine [periplasm] | several | - | - | -
L-asparagine reversible transport via proton symport, periplasmatic | L-asparagine [periplasm] + proton [periplasm] <-> L-asparagine [cytosol] + proton [cytosol] | several | - | - | -
L-aspartate diffusion extracellular to periplasm | L-aspartate [extracellular space] <-> L-aspartate [periplasm] | several | - | - | -
L-aspartate reversible transport via proton symport, periplasmatic | L-aspartate [periplasm] + proton [periplasm] <-> L-aspartate [cytosol] + proton [cytosol] | several | - | - | -
Biotin diffusion extracellular to periplasm | Biotin [extracellular space] <-> Biotin [periplasm] | several | - | - | -
Biotin transport via ABC system, periplasmatic | ATP [cytosol] + Biotin [periplasm] + Water [cytosol] -> ADP [cytosol] + Biotin [cytosol] + proton [cytosol] + hydrogenphosphate [cytosol] | several | - | - | -
calcium(2+) diffusion extracellular to periplasm | calcium(2+) [extracellular space] <-> calcium(2+) [periplasm] | several | 3.6.3.8 | - | -
Calcium transport via proton antiport, irreversible, periplasmatic | calcium(2+) [periplasm] + proton [cytosol] -> calcium(2+) [cytosol] + proton [periplasm] | several | - | - | -
Cob(I)alamin diffusion extracellular to periplasm | Cob(I)alamin [extracellular space] <-> Cob(I)alamin [periplasm] | several | - | - | -
Cob(1)alamin transport via ABC system, periplasmatic | ATP [cytosol] + Cob(I)alamin [periplasm] + Water [cytosol] -> ADP [cytosol] + Cob(I)alamin [cytosol] + proton [cytosol] + hydrogenphosphate [cytosol] | several | 3.6.3.33 | - | -
Cob(II)alamin diffusion extracellular to periplasm | Cob(II)alamin [extracellular space] <-> Cob(II)alamin [periplasm] | several | - | - | -
Cob(II)alamin transport via ABC system, periplasmatic | ATP [cytosol] + Cob(II)alamin [periplasm] + Water [cytosol] -> ADP [cytosol] + Cob(II)alamin [cytosol] + proton [cytosol] + hydrogenphosphate [cytosol] | several | - | - | -
cadmium transport out via ABC system, periplasmatic | ATP [cytosol] + Cadmium [cytosol] + Water [cytosol] -> ADP [cytosol] + Cadmium [periplasm] + proton [cytosol] + hydrogenphosphate [cytosol] | several | - | - | -
cadmium transport out via antiport, reversible, periplasmatic | Cadmium [cytosol] + proton [periplasm] + potassium [periplasm] <-> Cadmium [periplasm] + proton [cytosol] + potassium [cytosol] | several | - | - | -
Cadmium diffusion extracellular to periplasm | Cadmium [extracellular space] <-> Cadmium [periplasm] | several | - | - | -
potassium transport via uniport reversible (facilitated diffusion), periplasmatic | potassium [periplasm] <-> potassium [cytosol] | several | - | - | -
potassium proton antiporter irreversible, periplasmatic | proton [periplasm] + potassium [cytosol] -> proton [cytosol] + potassium [periplasm] | several | - | - | -
potassium diffusion extracellular to periplasm | potassium [extracellular space] <-> potassium [periplasm] | several | - | - | -
ZN2t4, periplasmatic | proton [periplasm] + potassium [periplasm] + Zinc [cytosol] <-> proton [cytosol] + potassium [cytosol] + Zinc [periplasm] | several | - | - | -
Zinc diffusion extracellular to periplasm | Zinc [extracellular space] <-> Zinc [periplasm] | several | - | - | -
zinc transport via ABC system, periplasmatic | ATP [cytosol] + Water [cytosol] + Zinc [periplasm] -> ADP [cytosol] + proton [cytosol] + hydrogenphosphate [cytosol] + Zinc [cytosol] | several | 3.6.3.5 | - | -
Cholesterol uptake (extracellular), periplasmatic | cholesterol [periplasm] -> cholesterol [cytosol] | several | - | - | -
Citrate diffusion extracellular to periplasm | Citrate [extracellular space] <-> Citrate [periplasm] | several | - | - | -
Active Transport, periplasmatic | Citrate [periplasm] + proton [periplasm] <-> Citrate [cytosol] + proton [cytosol] | several | - | - | -
Chloride diffusion extracellular to periplasm | Chloride [extracellular space] <-> Chloride [periplasm] | several | - | - | -
Major Facilitator(MFS) TCDB:2.A.1.14.6, periplasmatic | Chloride [periplasm] <-> Chloride [cytosol] | several | - | - | -
carbon dioxide diffusion extracellular to periplasm | Carbon dioxide [extracellular space] <-> Carbon dioxide [periplasm] | several | - | - | -
CO2 Transporter via Diffusion, periplasmatic | Carbon dioxide [periplasm] <-> Carbon dioxide [cytosol] | several | - | - | -
Co2+ diffusion extracellular to periplasm | Co2+ [extracellular space] <-> Co2+ [periplasm] | several | - | - | -
cobalt transport in/out via permease (no H+), periplasmatic | Co2+ [cytosol] <-> Co2+ [periplasm] | several | - | - | -
chromate transport out via proton antiport, periplasmatic | chromate [cytosol] + proton [periplasm] <-> chromate [periplasm] + proton [cytosol] | several | - | - | -
chromate diffusion extracellular to periplasm | chromate [extracellular space] <-> chromate [periplasm] | several | - | - | -
Cu2+ diffusion extracellular to periplasm | Cu2+ [extracellular space] <-> Cu2+ [periplasm] | several | - | - | -
Copper transport via ABC system, periplasmatic | ATP [cytosol] + Cu2+ [periplasm] + Water [cytosol] -> ADP [cytosol] + Cu2+ [cytosol] + proton [cytosol] + hydrogenphosphate [cytosol] | several | - | - | -
Copper export via ATPase, periplasmatic | ATP [cytosol] + Cu2+ [cytosol] + Water [cytosol] -> ADP [cytosol] + Cu2+ [periplasm] + proton [cytosol] + hydrogenphosphate [cytosol] | several | - | - | -
L-cysteine diffusion extracellular to periplasm | L-cysteine [extracellular space] <-> L-cysteine [periplasm] | several | - | - | -
L-cysteine reversible transport via proton symport, periplasmatic | L-cysteine [periplasm] + proton [periplasm] <-> L-cysteine [cytosol] + proton [cytosol] | several | - | - | -
Cytidine diffusion extracellular to periplasm | Cytidine [extracellular space] <-> Cytidine [periplasm] | several | - | - | -
cytidine transport in via proton symport, periplasmatic | Cytidine [periplasm] + proton [periplasm] -> Cytidine [cytosol] + proton [cytosol] | several | - | - | -
Fe2+ diffusion extracellular to periplasm | Fe2+ [extracellular space] <-> Fe2+ [periplasm] | several | - | - | -
iron (II) transport via ABC system, periplasmatic | ATP [cytosol] + Fe2+ [periplasm] + Water [cytosol] -> ADP [cytosol] + Fe2+ [cytosol] + proton [cytosol] + hydrogenphosphate [cytosol] | several | - | - | -
Fe3+ diffusion extracellular to periplasm | Fe3+ [extracellular space] <-> Fe3+ [periplasm] | several | - | - | -
iron (III) transport via ABC system, periplasmatic | ATP [cytosol] + Fe3+ [periplasm] + Water [cytosol] -> ADP [cytosol] + Fe3+ [cytosol] + proton [cytosol] + hydrogenphosphate [cytosol] | several | 3.6.3.30 | - | -
Folate diffusion extracellular to periplasm | Folate [extracellular space] <-> Folate [periplasm] | several | - | - | -
FOLt, periplasmatic | Folate [periplasm] + proton [periplasm] <-> Folate [cytosol] + proton [cytosol] | several | - | - | -
Formate diffusion extracellular to periplasm | Formate [extracellular space] <-> Formate [periplasm] | several | - | - | -
formate transport via diffusion, periplasmatic | Formate [periplasm] <-> Formate [cytosol] | several | - | - | -
Fumarate diffusion extracellular to periplasm | Fumarate [extracellular space] <-> Fumarate [periplasm] | several | - | - | -
fumarate irreversible transport via symport, periplasmatic | Fumarate [periplasm] + proton [periplasm] -> Fumarate [cytosol] + proton [cytosol] | several | - | - | -
galactitol diffusion extracellular to periplasm | galactitol [extracellular space] <-> galactitol [periplasm] | several | - | - | -
Galactitol transport via PEP:Pyr PTS, periplasmatic | galactitol [periplasm] + Phosphoenolpyruvate [cytosol] -> Galactitol 1-phosphate [cytosol] + Pyruvate [cytosol] | several | - | - | -
Transport of Pyruvate Reversible via Proton Symport, periplasmatic | proton [periplasm] + Pyruvate [periplasm] <-> proton [cytosol] + Pyruvate [cytosol] | several | - | - | -
D-glucose diffusion extracellular to periplasm | D-glucose [extracellular space] <-> D-glucose [periplasm] | several | - | - | -
D-glucose transport via ABC system, periplasmatic | ATP [cytosol] + D-glucose [periplasm] + Water [cytosol] -> ADP [cytosol] + D-glucose [cytosol] + proton [cytosol] + hydrogenphosphate [cytosol] | several | 3.6.3.17 | - | -
L-glutamine diffusion extracellular to periplasm | L-glutamine [extracellular space] <-> L-glutamine [periplasm] | several | - | - | -
L-glutamine reversible transport via proton symport, periplasmatic | L-glutamine [periplasm] + proton [periplasm] <-> L-glutamine [cytosol] + proton [cytosol] | several | - | - | -
L-glutamate diffusion extracellular to periplasm | L-glutamate [extracellular space] <-> L-glutamate [periplasm] | several | - | - | -
L-glutamate transport via proton symport, reversible, periplasmatic | L-glutamate [periplasm] + proton [periplasm] <-> L-glutamate [cytosol] + proton [cytosol] | several | - | - | -
Glycerol diffusion extracellular to periplasm | Glycerol [extracellular space] <-> Glycerol [periplasm] | several | - | - | -
Glycerol Transport via Channel, periplasmatic | Glycerol [cytosol] <-> Glycerol [periplasm] | several | - | - | -
Glycine diffusion extracellular to periplasm | Glycine [extracellular space] <-> Glycine [periplasm] | several | - | - | -
Glycine Reversible Transport via Proton Symport, periplasmatic | Glycine [periplasm] + proton [periplasm] <-> Glycine [cytosol] + proton [cytosol] | several | - | - | -
Oxidized glutathione diffusion extracellular to periplasm | Oxidized glutathione [extracellular space] <-> Oxidized glutathione [periplasm] | several | - | - | -
oxidized glutathione irreversible uniport, periplasmatic | Oxidized glutathione [periplasm] -> Oxidized glutathione [cytosol] | several | - | - | -
Guanine diffusion extracellular to periplasm | Guanine [extracellular space] <-> Guanine [periplasm] | several | - | - | -
guanine transport in via proton symport, periplasmatic | Guanine [periplasm] + proton [periplasm] -> Guanine [cytosol] + proton [cytosol] | several | - | - | -
Water diffusion extracellular to periplasm | Water [extracellular space] <-> Water [periplasm] | several | - | - | -
H2O Transport via Diffusion, periplasmatic | Water [periplasm] <-> Water [cytosol] | several | - | - | -
Hydrogen sulfide diffusion extracellular to periplasm | Hydrogen sulfide [extracellular space] <-> Hydrogen sulfide [periplasm] | several | - | - | -
h2s transport (diffusion), periplasmatic | Hydrogen sulfide [periplasm] <-> Hydrogen sulfide [cytosol] | several | - | - | -
hydrogen transport, periplasmatic | Hydrogen [cytosol] <-> Hydrogen [periplasm] | several | - | - | -
Hydrogen diffusion extracellular to periplasm | Hydrogen [extracellular space] <-> Hydrogen [periplasm] | several | - | - | -
Mercury (Hg+2) ABC transporter, periplasmatic | ATP [cytosol] + Water [cytosol] + Hg2+ [cytosol] -> ADP [cytosol] + proton [cytosol] + Hg2+ [periplasm] + hydrogenphosphate [cytosol] | several | - | - | -
Hg2+ diffusion extracellular to periplasm | Hg2+ [extracellular space] <-> Hg2+ [periplasm] | several | - | - | -
L-histidine diffusion extracellular to periplasm | L-histidine [extracellular space] <-> L-histidine [periplasm] | several | - | - | -
L-histidine reversible transport via proton symport, periplasmatic | proton [periplasm] + L-histidine [periplasm] <-> proton [cytosol] + L-histidine [cytosol] | several | - | - | -
Hypoxanthine diffusion extracellular to periplasm | Hypoxanthine [extracellular space] <-> Hypoxanthine [periplasm] | several | - | - | -
Hypoxanthine Transport, periplasmatic | Hypoxanthine [periplasm] <-> Hypoxanthine [cytosol] | several | - | - | -
proton diffusion extracellular to periplasm | proton [extracellular space] <-> proton [periplasm] | several | - | - | -
L-isoleucine diffusion extracellular to periplasm | L-isoleucine [extracellular space] <-> L-isoleucine [periplasm] | several | - | - | -
L-isoleucine reversible transport via proton symport, periplasmatic | proton [periplasm] + L-isoleucine [periplasm] <-> proton [cytosol] + L-isoleucine [cytosol] | several | - | - | -
Inosine diffusion extracellular to periplasm | Inosine [extracellular space] <-> Inosine [periplasm] | several | - | - | -
inosine transport in via proton symport, irreversible, periplasmatic | proton [periplasm] + Inosine [periplasm] -> proton [cytosol] + Inosine [cytosol] | several | - | - | -
Isobutyrate, 2-Methylpropanoate diffusion extracellular to periplasm | Isobutyrate, 2-Methylpropanoate [extracellular space] <-> Isobutyrate, 2-Methylpropanoate [periplasm] | several | - | - | -
Isobutyrate transport via proton symport, periplasmatic | proton [periplasm] + Isobutyrate, 2-Methylpropanoate [periplasm] <-> proton [cytosol] + Isobutyrate, 2-Methylpropanoate [cytosol] | several | - | - | -
Isocaproate diffusion extracellular to periplasm | Isocaproate [extracellular space] <-> Isocaproate [periplasm] | several | - | - | -
Isocaproate transport via proton symport, periplasmatic | proton [periplasm] + Isocaproate [periplasm] <-> proton [cytosol] + Isocaproate [cytosol] | several | - | - | -
Isovalerate, 3-Methylbutanoate diffusion extracellular to periplasm | Isovalerate, 3-Methylbutanoate [extracellular space] <-> Isovalerate, 3-Methylbutanoate [periplasm] | several | - | - | -
Isovalerate transport via proton symport, periplasmatic | proton [periplasm] + Isovalerate, 3-Methylbutanoate [periplasm] <-> proton [cytosol] + Isovalerate, 3-Methylbutanoate [cytosol] | several | - | - | -
D-lactate diffusion extracellular to periplasm | D-lactate [extracellular space] <-> D-lactate [periplasm] | several | - | - | -
D-Lactate Transport via Proton Symport, periplasmatic | proton [periplasm] + D-lactate [periplasm] <-> proton [cytosol] + D-lactate [cytosol] | several | - | - | -
L-lactate diffusion extracellular to periplasm | L-lactate [extracellular space] <-> L-lactate [periplasm] | several | - | - | -
L-lactate reversible transport via proton symport irreversible, periplasmatic | proton [periplasm] + L-lactate [periplasm] -> proton [cytosol] + L-lactate [cytosol] | several | - | - | -
Lactose diffusion extracellular to periplasm | Lactose [extracellular space] <-> Lactose [periplasm] | several | - | - | -
lactose transport via ABC system (import), periplasmatic | ATP [cytosol] + Water [cytosol] + Lactose [periplasm] -> ADP [cytosol] + proton [cytosol] + Lactose [cytosol] + hydrogenphosphate [cytosol] | several | - | - | -
L-leucine diffusion extracellular to periplasm | L-leucine [extracellular space] <-> L-leucine [periplasm] | several | - | - | -
L-leucine reversible transport via proton symport, periplasmatic | proton [periplasm] + L-leucine [periplasm] <-> proton [cytosol] + L-leucine [cytosol] | several | - | - | -
L-lysine diffusion extracellular to periplasm | L-lysine [extracellular space] <-> L-lysine [periplasm] | several | - | - | -
L-lysine transport out via proton antiport reversible, periplasmatic | proton [periplasm] + L-lysine [cytosol] <-> proton [cytosol] + L-lysine [periplasm] | several | - | - | -
Maltose diffusion extracellular to periplasm | Maltose [extracellular space] <-> Maltose [periplasm] | several | - | - | -
maltose transport via ABC system, periplasmatic | ATP [cytosol] + Water [cytosol] + Maltose [periplasm] -> ADP [cytosol] + proton [cytosol] + Maltose [cytosol] + hydrogenphosphate [cytosol] | several | 3.6.3.19 | - | -
D-Mannose diffusion extracellular to periplasm | D-Mannose [extracellular space] <-> D-Mannose [periplasm] | several | - | - | -
mannose transport via ABC transporter, periplasmatic | ATP [cytosol] + Water [cytosol] + D-Mannose [periplasm] -> ADP [cytosol] + proton [cytosol] + D-Mannose [cytosol] + hydrogenphosphate [cytosol] | several | - | - | -
L-methionine diffusion extracellular to periplasm | L-methionine [extracellular space] <-> L-methionine [periplasm] | several | - | - | -
L-methionine reversible transport via proton symport, periplasmatic | proton [periplasm] + L-methionine [periplasm] <-> proton [cytosol] + L-methionine [cytosol] | several | - | - | -
magnesium diffusion extracellular to periplasm | magnesium [extracellular space] <-> magnesium [periplasm] | several | - | - | -
magnesium transport via ABC system, periplasmatic | ATP [cytosol] + Water [cytosol] + magnesium [periplasm] -> ADP [cytosol] + proton [cytosol] + magnesium [cytosol] + hydrogenphosphate [cytosol] | several | - | - | -
magnesium transport in/out via permease (no H+), periplasmatic | magnesium [cytosol] <-> magnesium [periplasm] | several | - | - | -
Menaquinone Secretion/ Uptake (Menaquinone 8), periplasmatic | Menaquinone 8 [cytosol] <-> Menaquinone 8 [periplasm] | several | - | - | -
Menaquinone 8 diffusion extracellular to periplasm | Menaquinone 8 [extracellular space] <-> Menaquinone 8 [periplasm] | several | - | - | -
Mn2+ diffusion extracellular to periplasm | Mn2+ [extracellular space] <-> Mn2+ [periplasm] | several | - | - | -
manganese transport in via proton symport, periplasmatic | proton [periplasm] + Mn2+ [periplasm] -> proton [cytosol] + Mn2+ [cytosol] | several | - | - | -
Menaquinone 7 diffusion extracellular to periplasm | Menaquinone 7 [extracellular space] <-> Menaquinone 7 [periplasm] | several | - | - | -
Menaquinone secretion (menaquinone 7), periplasmatic | Menaquinone 7 [periplasm] -> Menaquinone 7 [cytosol] | several | - | - | -
Sodium diffusion extracellular to periplasm | Sodium [extracellular space] <-> Sodium [periplasm] | several | - | - | -
Nicotinic acid transport by proton symport reversible, periplasmatic | proton [cytosol] + Nicotinate [cytosol] <-> proton [periplasm] + Nicotinate [periplasm] | several | - | - | -
Nicotinate diffusion extracellular to periplasm | Nicotinate [extracellular space] <-> Nicotinate [periplasm] | several | - | - | -
Sodium Proton Antiporter (H:Na Is 1:1), periplasmatic | proton [periplasm] + Sodium [cytosol] <-> proton [cytosol] + Sodium [periplasm] | several | - | - | -
Nicotinamide transport by proton symport reversible, periplasmatic | proton [cytosol] + Nicotinamide [cytosol] <-> proton [periplasm] + Nicotinamide [periplasm] | several | - | - | -
Nicotinamide diffusion extracellular to periplasm | Nicotinamide [extracellular space] <-> Nicotinamide [periplasm] | several | - | - | -
Transport of Ammonium ion, periplasmatic | Ammonium [periplasm] <-> Ammonium [cytosol] | several | - | - | -
Ammonium diffusion extracellular to periplasm | Ammonium [extracellular space] <-> Ammonium [periplasm] | several | - | - | -
Nitrate diffusion extracellular to periplasm | Nitrate [extracellular space] <-> Nitrate [periplasm] | several | - | - | -
nitrate transport via ABC system, periplasmatic | ATP [cytosol] + Water [cytosol] + Nitrate [periplasm] -> ADP [cytosol] + proton [cytosol] + Nitrate [cytosol] + hydrogenphosphate [cytosol] | several | 3.6.3.26 | - | -
O2 transport in via diffusion, periplasmatic | O2 [periplasm] -> O2 [cytosol] | several | - | - | -
O2 diffusion extracellular to periplasm | O2 [extracellular space] <-> O2 [periplasm] | several | - | - | -
Ornithine diffusion extracellular to periplasm | Ornithine [extracellular space] <-> Ornithine [periplasm] | several | - | - | -
orntithine reversible transport in via proton symport, periplasmatic | proton [periplasm] + Ornithine [periplasm] <-> proton [cytosol] + Ornithine [cytosol] | several | - | - | -
Orotate Transporter, periplasmatic | proton [periplasm] + Orotate [periplasm] -> proton [cytosol] + Orotate [cytosol] | several | - | - | -
Lead diffusion extracellular to periplasm | Lead [extracellular space] <-> Lead [periplasm] | several | - | - | -
Lead (Pb+2) ABC transporter, periplasmatic | ATP [cytosol] + Water [cytosol] + Lead [cytosol] -> ADP [cytosol] + proton [cytosol] + Lead [periplasm] + hydrogenphosphate [cytosol] | several | - | - | -
Protoheme diffusion extracellular to periplasm | Protoheme [extracellular space] <-> Protoheme [periplasm] | several | - | - | -
Heme transport via ABC system, periplasmatic | ATP [cytosol] + Water [cytosol] + Protoheme [periplasm] -> ADP [cytosol] + proton [cytosol] + Protoheme [cytosol] + hydrogenphosphate [cytosol] | several | - | - | -
L-phenylalanine diffusion extracellular to periplasm | L-phenylalanine [extracellular space] <-> L-phenylalanine [periplasm] | several | - | - | -
L-phenylalanine reversible transport via proton symport, periplasmatic | proton [periplasm] + L-phenylalanine [periplasm] <-> proton [cytosol] + L-phenylalanine [cytosol] | several | - | - | -
Transport of Orthophosphate, periplasmatic | proton [periplasm] + hydrogenphosphate [periplasm] <-> proton [cytosol] + hydrogenphosphate [cytosol] | several | - | - | -
hydrogenphosphate diffusion extracellular to periplasm | hydrogenphosphate [extracellular space] <-> hydrogenphosphate [periplasm] | several | - | - | -
(R)-Pantothenate diffusion extracellular to periplasm | (R)-Pantothenate [extracellular space] <-> (R)-Pantothenate [periplasm] | several | - | - | -
Pantothenate transport via ECF transporter, periplasmatic | ATP [cytosol] + Water [cytosol] + (R)-Pantothenate [periplasm] -> ADP [cytosol] + proton [cytosol] + hydrogenphosphate [cytosol] + (R)-Pantothenate [cytosol] | several | - | - | -
Propionate transport via proton symport reversible, periplasmatic | proton [cytosol] + Propionate [cytosol] <-> proton [periplasm] + Propionate [periplasm] | several | - | - | -
propionate diffusion extracellular to periplasm | Propionate [extracellular space] <-> Propionate [periplasm] | several | - | - | -
Diphosphate export via proton symport, periplasmatic | proton [cytosol] + Diphosphate [cytosol] -> proton [periplasm] + Diphosphate [periplasm] | several | - | - | -
Diphosphate diffusion extracellular to periplasm | Diphosphate [extracellular space] <-> Diphosphate [periplasm] | several | - | - | -
L-proline diffusion extracellular to periplasm | L-proline [extracellular space] <-> L-proline [periplasm] | several | - | - | -
L-Proline Reversible Transport via Proton Symport, periplasmatic | proton [periplasm] + L-proline [periplasm] <-> proton [cytosol] + L-proline [cytosol] | several | - | - | -
Putrescine diffusion extracellular to periplasm | Putrescine [extracellular space] <-> Putrescine [periplasm] | several | - | - | -
putrescine transport in via proton symport, periplasmatic | proton [periplasm] + Putrescine [periplasm] -> proton [cytosol] + Putrescine [cytosol] | several | - | - | -
Pyridoxamine diffusion extracellular to periplasm | Pyridoxamine [extracellular space] <-> Pyridoxamine [periplasm] | several | - | - | -
Pyridoxamine transport via ECF transporter, periplasmatic | ATP [cytosol] + Water [cytosol] + Pyridoxamine [periplasm] -> ADP [cytosol] + proton [cytosol] + hydrogenphosphate [cytosol] + Pyridoxamine [cytosol] | several | - | - | -
Pyridoxine diffusion extracellular to periplasm | Pyridoxine [extracellular space] <-> Pyridoxine [periplasm] | several | - | - | -
Pyridoxine transport via ECF transporter, periplasmatic | ATP [cytosol] + Water [cytosol] + Pyridoxine [periplasm] -> ADP [cytosol] + proton [cytosol] + hydrogenphosphate [cytosol] + Pyridoxine [cytosol] | several | - | - | -
Pyridoxal diffusion extracellular to periplasm | Pyridoxal [extracellular space] <-> Pyridoxal [periplasm] | several | - | - | -
Transport of Pyridoxal , periplasmatic | Pyridoxal [periplasm] <-> Pyridoxal [cytosol] | several | - | - | -
pyruvate diffusion extracellular to periplasm | Pyruvate [extracellular space] <-> Pyruvate [periplasm] | several | - | - | -
Riboflavin diffusion extracellular to periplasm | Riboflavin [extracellular space] <-> Riboflavin [periplasm] | several | - | - | -
riboflavin transport in via proton symport reversible, periplasmatic | proton [periplasm] + Riboflavin [periplasm] <-> proton [cytosol] + Riboflavin [cytosol] | several | - | - | -
D-ribose diffusion extracellular to periplasm | D-ribose [extracellular space] <-> D-ribose [periplasm] | several | - | - | -
D-ribose transport via ABC system, periplasmatic | ATP [cytosol] + Water [cytosol] + D-ribose [periplasm] -> ADP [cytosol] + proton [cytosol] + hydrogenphosphate [cytosol] + D-ribose [cytosol] | several | 3.6.3.17 | - | -
L-Rhamnose diffusion extracellular to periplasm | L-Rhamnose [extracellular space] <-> L-Rhamnose [periplasm] | several | - | - | -
L-rhamnose transport via proton symport, periplasmatic | proton [periplasm] + L-Rhamnose [periplasm] <-> proton [cytosol] + L-Rhamnose [cytosol] | several | - | - | -
L-serine diffusion extracellular to periplasm | L-serine [extracellular space] <-> L-serine [periplasm] | several | - | - | -
L-serine reversible transport via proton symport, periplasmatic | proton [periplasm] + L-serine [periplasm] <-> proton [cytosol] + L-serine [cytosol] | several | - | - | -
Siroheme diffusion extracellular to periplasm | Siroheme [extracellular space] <-> Siroheme [periplasm] | several | - | - | -
Siroheme transport via ABC system, periplasmatic | ATP [cytosol] + Water [cytosol] + Siroheme [periplasm] -> ADP [cytosol] + proton [cytosol] + hydrogenphosphate [cytosol] + Siroheme [cytosol] | several | - | - | -
sulfate diffusion extracellular to periplasm | sulfate [extracellular space] <-> sulfate [periplasm] | several | - | - | -
sulfate transport in via proton symport, periplasmatic | proton [periplasm] + sulfate [periplasm] <-> proton [cytosol] + sulfate [cytosol] | several | - | - | -
Spermidine diffusion extracellular to periplasm | Spermidine [extracellular space] <-> Spermidine [periplasm] | several | - | - | -
spermidine transport via ABC system, periplasmatic | ATP [cytosol] + Water [cytosol] + Spermidine [periplasm] -> ADP [cytosol] + proton [cytosol] + hydrogenphosphate [cytosol] + Spermidine [cytosol] | several | 3.6.3.31 | - | -
starch, structure 1 (1,6-{7[1,4-Glc], 4[1,4-Glc]}) diffusion extracellular to periplasm | starch, structure 1 (1,6-{7[1,4-Glc], 4[1,4-Glc]}) [extracellular space] <-> starch, structure 1 (1,6-{7[1,4-Glc], 4[1,4-Glc]}) [periplasm] | several | - | - | -
starch, structure 2 (1,6-{2[1,4-Glc], [1,4-Glc]}) diffusion extracellular to periplasm | starch, structure 2 (1,6-{2[1,4-Glc], [1,4-Glc]}) [extracellular space] <-> starch, structure 2 (1,6-{2[1,4-Glc], [1,4-Glc]}) [periplasm] | several | - | - | -
Succinate diffusion extracellular to periplasm | Succinate [extracellular space] <-> Succinate [periplasm] | several | - | - | -
succinate transport via proton symport, periplasmatic | proton [periplasm] + Succinate [periplasm] <-> proton [cytosol] + Succinate [cytosol] | several | - | - | -
Thiamin diffusion extracellular to periplasm | Thiamin [extracellular space] <-> Thiamin [periplasm] | several | - | - | -
thiamine transport via ABC system, periplasmatic | ATP [cytosol] + Water [cytosol] + Thiamin [periplasm] -> ADP [cytosol] + proton [cytosol] + hydrogenphosphate [cytosol] + Thiamin [cytosol] | several | - | - | -
L-threonine diffusion extracellular to periplasm | L-threonine [extracellular space] <-> L-threonine [periplasm] | several | - | - | -
L-threonine reversible transport via proton symport, periplasmatic | proton [periplasm] + L-threonine [periplasm] <-> proton [cytosol] + L-threonine [cytosol] | several | - | - | -
Thymidine diffusion extracellular to periplasm | Thymidine [extracellular space] <-> Thymidine [periplasm] | several | - | - | -
Thymidine Transport in via Proton Symport Reversible, periplasmatic | proton [periplasm] + Thymidine [periplasm] <-> proton [cytosol] + Thymidine [cytosol] | several | - | - | -
L-tryptophan diffusion extracellular to periplasm | L-tryptophan [extracellular space] <-> L-tryptophan [periplasm] | several | - | - | -
L-tryptophan reversible transport via proton symport, periplasmatic | proton [periplasm] + L-tryptophan [periplasm] <-> proton [cytosol] + L-tryptophan [cytosol] | several | - | - | -
L-tyrosine diffusion extracellular to periplasm | L-tyrosine [extracellular space] <-> L-tyrosine [periplasm] | several | - | - | -
L-tyrosine reversible transport via proton symport, periplasmatic | proton [periplasm] + L-tyrosine [periplasm] <-> proton [cytosol] + L-tyrosine [cytosol] | several | - | - | -
uracil diffusion extracellular to periplasm | uracil [extracellular space] <-> uracil [periplasm] | several | - | - | -
uracil transport in via proton symport, periplasmatic | proton [periplasm] + uracil [periplasm] -> proton [cytosol] + uracil [cytosol] | several | - | - | -
L-valine diffusion extracellular to periplasm | L-valine [extracellular space] <-> L-valine [periplasm] | several | - | - | -
L-valine reversible transport via proton symport, periplasmatic | proton [periplasm] + L-valine [periplasm] <-> proton [cytosol] + L-valine [cytosol] | several | - | - | -
Xanthine diffusion extracellular to periplasm | Xanthine [extracellular space] <-> Xanthine [periplasm] | several | - | - | -
xanthine transport in via proton symport, periplasmatic | proton [periplasm] + Xanthine [periplasm] -> proton [cytosol] + Xanthine [cytosol] | several | - | - | -
aldehydo-D-xylose diffusion extracellular to periplasm | aldehydo-D-xylose [extracellular space] <-> aldehydo-D-xylose [periplasm] | several | - | - | -
D-Xylose Reversible Transport, periplasmatic | aldehydo-D-xylose [periplasm] <-> aldehydo-D-xylose [cytosol] | several | - | - | -
Diffusion, periplasmatic | Pyridoxal 5-phosphate [periplasm] <-> Pyridoxal 5-phosphate [cytosol] | several | - | - | -